One subsystem of AGORA 1.03 Vibrio fluvialis PG41, a genome-scale metabolic model of Vibrio fluvialis PG41: 6 reactions and 7 genes.

reaction | equation | compartment | EC | gene rule | PMID
N-acetylglutamate synthase | Acetyl-CoA + L-glutamate(1-) -> N-acetyl-L-glutamate(2-) + CoA + H+ | cytosol | 2.3.1.1 | g.210314.CDS.2126 | -
Acetylornithine deacetylase, reversible | N(2)-acetyl-L-ornithine + H2O <-> acetate + Ornithine | cytosol | - | g.210314.CDS.1439 | -
ornithine carbamoyltransferase | Carbamoyl phosphate + Ornithine <-> L-citrulline + H+ + phosphate | cytosol | 2.1.3.3 | g.210314.CDS.1103 or g.210314.CDS.2347 | -
Ornithine Decarboxylase | H+ + Ornithine -> CO2 + Putrescine | cytosol | 4.1.1.17 | ((g.210314.CDS.871)) or ((g.210314.CDS.4290)) | -
N-acetyl-g-glutamyl-phosphate reductase | 2-acetamido-5-oxopentanoate + NADP+ + phosphate <-> N-acetyl-L-gamma-glutamyl phosphate(3-) + H+ + NADPH | cytosol | 1.2.1.38 | g.210314.CDS.1301 | -
L-Glutamate 5-Semialdehyde Dehydratase (Spontaneous) | L-Glutamate 5-semialdehyde -> 1-Pyrroline-5-carboxylate + H2O + H+ | cytosol | - | unknown gene | -

Subsystem: Urea cycle